Alternate carbon metabolism in Saccharomyces cerevisiae S288C
Subsystem of Model Exported from COBRA Toolbox (hongzhonglu/yeast_GEM_multi_omics_analysis), a genome-scale metabolic model of Saccharomyces cerevisiae S288C. It holds 10 reactions and 3 genes.

- H2O + S-formylglutathione => formate + glutathione + H+ in the cytoplasm. S-formylglutathione hydralase, encoded by YJL068C. rxnDirection curated (PR #227)
- H2O + NAD + trans-3-Chloroallyl aldehyde <=> 2 H+ + NADH + trans-3-Chloroacrylic acid in the cytoplasm. Fatty aldehyde dehydrogenase HFD1 (EC 1.2.1.3), encoded by HFD1. added after new annotation (PR #142) | model.S(942,3664) curated (PR #222) | model.S(947,3664) curated (PR #222)
- H2O + NAD + cis-3-Chloroallyl aldehyde <=> 2 H+ + NADH + cis-3-Chloroacrylic acid in the cytoplasm. Fatty aldehyde dehydrogenase HFD1 (EC 1.2.1.3), encoded by HFD1. added after new annotation (PR #142) | model.S(942,3665) curated (PR #222) | model.S(947,3665) curated (PR #222)
- H2O + NAD + Chloroacetaldehyde <=> 2 H+ + NADH + Chloroacetic acid in the cytoplasm. Chloroacetaldehyde:NAD+ oxidoreductase, encoded by HFD1. added after new annotation (PR #142) | model.S(601,3666) curated (PR #222)
- H2O + NAD + Perillyl aldehyde <=> 2 H+ + NADH + Perillic acid in the cytoplasm. Aldehyde:NAD+ oxidoreductase, encoded by HFD1. added after new annotation (PR #142) | model.S(601,3667) curated (PR #222)
- H2O + methyl alpha-D-glucopyranoside <=> D-glucose + methanol in the cytoplasm. beta-glucosidase (methyl-alpha-D-glucoside), no gene assigned.
- D-arabinose + H+ + NADPH => NADP(+) + D-arabinitol in the cytoplasm. arabinose reductase (D-arabinose), no gene assigned. added after the Biolog update (PR #149); D-arabinose_C Source
- D-arabinose + NADP(+) => D-arabinono-1,4-lactone + H+ + NADPH in the cytoplasm. D-arabinose 1-dehydrogenase (NADP), encoded by ARA1.
- acetate + H+ + Hydroquinone => H2O + 4-hydroxyphenyl acetate in the cytoplasm. Carboxylic ester hydrolases, no gene assigned. metabolites observed in metabolomics data (PR #156)
- H+ + 3-oxopropanoate => acetaldehyde + carbon dioxide in the cytoplasm. 3-oxopropanoate carboxy-lyase, no gene assigned. metabolites observed in metabolomics data (PR #156)

Genes: ARA1, YJL068C, HFD1